Gut microbiome atlas model msp_0113: One carbon pool by folate
Organism: Blautia producta 2 (metagenomic species pangenome msp_0113)
16 reactions.
The model file names no subsystems; reactions are grouped by the subsystem or pathway that their identifiers have in BiGG, VMH, KEGG or MetaCyc, so a group may be only a fragment of its pathway.

1. 5,6,7,8-Tetrahydrofolate:NAD+ oxidoreductase (rxn00684), EC 1.5.1.3
   NADH + H+ + Dihydrofolate => NAD + Tetrahydrofolate  (cytosol)

2. Formate:tetrahydrofolate ligase (ADP-forming) (rxn00690), EC 3.5.4.9, 6.3.4.3
   ATP + Formate + Tetrahydrofolate => ADP + Phosphate + 10-Formyltetrahydrofolate  (cytosol)

3. 5,10-Methenyltetrahydrofolate 5-hydrolase(decyclizing) (rxn01211), EC 3.5.4.9, 6.3.4.3
   H2O + 5-10-Methenyltetrahydrofolate <=> H+ + 10-Formyltetrahydrofolate  (cytosol)

4. 10-Formyltetrahydrofolate:L-methionyl-tRNA N-formyltransferase (rxn06538), EC 2.1.2.9
   10-Formyltetrahydrofolate + L-Methionyl-tRNA => H+ + Tetrahydrofolate + N-Formylmethionyl-tRNA  (cytosol)

5. dihydrofolate reductase (rxn12649), EC 1.5.1.3
   2 NADP + Tetrahydrofolate => 2 NADPH + 2 H+ + Folate  (cytosol)

6. 5,6,7,8-Tetrahydrofolate:NAD+ oxidoreductase (rxn14120), EC 1.5.1.3
   2 NAD + Tetrahydrofolate <=> 2 NADH + 2 H+ + Folate  (cytosol)

7. 5,6,7,8-Tetrahydrofolate:NADP+ oxidoreductase (rxn00686), EC 1.5.1.3
   NADPH + H+ + Dihydrofolate => NADP + Tetrahydrofolate  (cytosol)

8. 5,10-methylenetetrahydrofolate:NADP+ oxidoreductase (rxn00907), EC 1.5.1.5
   NADP + 5-10-Methylenetetrahydrofolate <=> NADPH + 5-10-Methenyltetrahydrofolate  (cytosol)

9. S-Aminomethyldihydrolipoylprotein:(6S)-tetrahydrofolate (rxn01652), EC 2.1.2.10
   H2O + 5-10-Methenyltetrahydrofolate <=> H+ + 5-Formyltetrahydrofolate  (cytosol)

10. 5-Formyltetrahydrofolate:L-glutamate N-formiminotransferase (rxn02283), EC 2.1.2.5
   L-Glutamate + 5-Formyltetrahydrofolate => H+ + Tetrahydrofolate + N-Formyl-L-glutamate  (cytosol)

11. rxn03005, EC 2.1.2.2
   H2O + 5-10-Methenyltetrahydrofolate + GAR => 2 H+ + Tetrahydrofolate + N-Formyl-GAR  (cytosol)

12. 5-methyltetrahydrofolate:NADP+ oxidoreductase (rxn00910), EC 1.5.1.20, 1.7.99.5
   NADPH + H+ + 5-10-Methylenetetrahydrofolate => NADP + 5-Methyltetrahydrofolate  (cytosol)

13. Dihydrofolate:NAD+ oxidoreductase (rxn01601), EC 1.5.1.3
   NAD + Dihydrofolate => NADH + H+ + Folate  (cytosol)

14. Dihydrofolate:NADP+ oxidoreductase (rxn01602), EC 1.5.1.3
   NADP + Dihydrofolate => NADPH + H+ + Folate  (cytosol)

15. 5-Formiminotetrahydrofolate ammonia-lyase (cyclizing) (rxn01654), EC 4.3.1.4
   2 H+ + 5-Formiminotetrahydrofolate => NH3 + 5-10-Methenyltetrahydrofolate  (cytosol)

16. 5-methyltetrahydrofolate:NAD+ oxidoreductase (rxn04954), EC 1.5.1.20
   NADH + H+ + 5-10-Methylenetetrahydrofolate => NAD + 5-Methyltetrahydrofolate  (cytosol)